De Novo Triacylglycerol Biosynthesis TG(i-24:0/i-12:0/a-25:0) (SMP0042989, PW043893)

Organism: Homo sapiens
Category: Metabolic

Summary
A triglyceride (TG, triacylglycerol, TAG, or triacylglyceride) is an ester derived from glycerol and three fatty acids. Triglycerides are the main constituents of body fat in humans and other animals, as well as vegetable fat. They are also present in the blood to enable the bidirectional transference of adipose fat and blood glucose from the liver, and are a major component of human skin oils. (Wikipedia) De novo biosynthesis of triglycerides is also known as the phosphatidic acid pathway, and it is mainly associated with the liver and adipose tissue. All membrane-localized enzymes are coloured dark green in the image. First, dihydroxyacetone phosphate (or glycerone phosphate) from glycolysis is used by the cytosolic enzyme glycerol-3-phosphate dehydrogenase [NAD(+)] to synthesize sn-glycerol 3-phosphate. Second, the mitochondrial outer membrane enzyme glycerol-3-phosphate acyltransferase esterifies an acyl-group to the sn-1 position of sn-glycerol 3-phosphate to form 1-acyl-sn-glycerol 3-phosphate (lysophosphatidic acid or LPA). The next three steps are localized to the endoplasmic reticulum membrane. The enzyme 1-acyl-sn-glycerol-3-phosphate acyltransferase converts LPA into phosphatidic acid (1,2-diacyl-sn-glycerol 3-phosphate) by esterifying an acyl-group to the sn-2 position of the glycerol backbone. Next, magnesium-dependent phosphatidate phosphatase catalyzes the conversion of phosphatidic acid into diacylglycerol. Last, the enzyme diacylglycerol O-acyltransferase synthesizes triacylglycerol from diacylglycerol and a fatty acyl-CoA.

Reactions
1. NADH + Dihydroxyacetone phosphate + Hydrogen Ion => NAD + Glycerol 3-phosphate; catalyst: Glycerol-3-phosphate dehydrogenase [NAD(+)], cytoplasmic (GPD1)
2. Isotetracosanoyl-CoA + Glycerol 3-phosphate => Coenzyme A + LPA(i-24:0/0:0); catalyst: Glycerol-3-phosphate acyltransferase 1, mitochondrial (GPAM)
3. Isododecanoyl-CoA + LPA(i-24:0/0:0) => Coenzyme A + PA(i-24:0/i-12:0); catalyst: 1-acyl-sn-glycerol-3-phosphate acyltransferase alpha (AGPAT1)
4. Water + PA(i-24:0/i-12:0) => Phosphate + DG(i-24:0/i-12:0/0:0); catalyst: Phosphatidate phosphatase LPIN1 (LPIN1)
5. Anteisopentacosanoyl-CoA + DG(i-24:0/i-12:0/0:0) => Coenzyme A + TG(i-24:0/i-12:0/a-25:0); catalyst: Diacylglycerol O-acyltransferase 1 (DGAT1)

Linked pathways
Glycolysis via Dihydroxyacetone phosphate

Proteins
Glycerol-3-phosphate acyltransferase 1, mitochondrial (GPAM, Q9HCL2); Glycerol-3-phosphate dehydrogenase [NAD(+)], cytoplasmic (GPD1, P21695); 1-acyl-sn-glycerol-3-phosphate acyltransferase alpha (AGPAT1, Q99943); Diacylglycerol O-acyltransferase 1 (DGAT1, O75907); Phosphatidate phosphatase LPIN1 (LPIN1, Q14693)

Metabolites
Anteisopentacosanoyl-CoA; Coenzyme A; DG(i-24:0/i-12:0/0:0); Dihydroxyacetone phosphate; Glycerol 3-phosphate; Hydrogen Ion; Isododecanoyl-CoA; Isotetracosanoyl-CoA; LPA(i-24:0/0:0); NAD; NADH; PA(i-24:0/i-12:0); Phosphate; TG(i-24:0/i-12:0/a-25:0); Water

References
PMID 18238778, PMID 21873652, PMID 16214399, PMID 8944226, PMID 24549054, PMID 7772607, PMID 14702039, PMID 17974005